ecModel_batch (SysBioChalmers/EnzymeConstrained_humanModels): Glycerophospholipid metabolism (part 1 of 3)
Organism: Homo sapiens
514 reactions and 118 genes.

- 1-alkyl-2-acylglycerophosphoethanolamine + H+ + NADPH + O2 → 2 H2O + NADP+ + O-1-alk-1-enyl-2-acyl-sn-glycero-3-phosphoethanolamine in the cytosol. HMR_7601 (EC 1.14.99.19), no gene assigned.
- H+ + NADPH → NADP+ in the cytosol. HMR_8423, no gene assigned. Closed in the default model.
- 1-radyl-2-acyl-sn-glycero-3-phosphocholine + H2O → 1-alkyl-2-lysoglycerol-3-phosphocholine + H+ + fatty acid pool in the cytosol. HMR_8522, no gene assigned.
- 1-alkyl-2-lysoglycerol-3-phosphocholine + H2O → choline + H+ + 1-Alkyl-Sn-Glycerol 3-Phosphate in the cytosol. RE3378C (EC 1.14.14.1), no gene assigned.
- acetyl-CoA + 1-Alkyl-Sn-Glycerol 3-Phosphate → CoA + 1-Alkyl-2-Acetyl-Sn-Glycerol 3-Phosphate in the cytosol. RE3039C, no gene assigned.
- H2O + 1-Alkyl-2-Acetyl-Sn-Glycerol 3-Phosphate → 1-alkyl-2-acetyl-sn-glycerol + Pi in the cytosol. Alkylacetylglycerophosphatase (EC 3.1.3.59), no gene assigned.
- 1-alkyl-2-acetyl-sn-glycerol + Pi → H2O + 1-Alkyl-2-Acetyl-Sn-Glycerol 3-Phosphate in the cytosol. Alkylacetylglycerophosphatase (reversible) (EC 3.1.3.59), no gene assigned.
- CoA + 1-Alkyl-2-Acetyl-Sn-Glycerol 3-Phosphate → acetyl-CoA + 1-Alkyl-Sn-Glycerol 3-Phosphate in the cytosol. RE3039C (reversible), no gene assigned.
- acetyl-CoA [cytosol] + choline [cytosol] + 4.9751e-06 prot_P28329 [extracellular] → acetylcholine [cytosol] + CoA [cytosol]. (No1), encoded by CHAT.
- acetylcholine + H2O → pmet_HMR_0641 in the cytosol. (arm), encoded by ACHE or BCHE.
- pmet_HMR_0641 [cytosol] + 1.1906e-07 prot_P22303 [extracellular] → acetate [cytosol] + choline [cytosol] + H+ [cytosol]. (No1), encoded by ACHE.
- ATP + choline → pmet_HMR_0636 in the cytosol. (arm), encoded by CHKB or CHKA.
- pmet_HMR_0636 [cytosol] + 3.6155e-06 prot_Q9Y259 [extracellular] → ADP [cytosol] + H+ [cytosol] + phosphocholine [cytosol]. (No1), encoded by CHKB.
- CTP + H+ + phosphocholine → pmet_HMR_0638 in the cytosol. (arm), encoded by PCYT1B or PCYT1A.
- pmet_HMR_0638 [cytosol] + 8.3417e-06 prot_Q9Y5K3 [extracellular] → CDP-choline [cytosol] + PPi [cytosol]. (No1), encoded by PCYT1B.
- 1,2-diacylglycerol-bile-PC pool + CDP-choline → pmet_HMR_0468 in the cytosol. (arm), encoded by CHPT1 or CEPT1.
- pmet_HMR_0468 [cytosol] + 0.99562 prot_Q8WUD6 [extracellular] → bile-PC pool [cytosol] + CMP [cytosol] + H+ [cytosol]. (No1), encoded by CHPT1.
- 0.0046975 prot_Q9Y6K0 [extracellular] + pmet_HMR_0468 [cytosol] → bile-PC pool [cytosol] + CMP [cytosol] + H+ [cytosol]. (No2), encoded by CEPT1.
- 1,2-diacylglycerol-LD-PC pool + CDP-choline → pmet_HMR_0625 in the cytosol. (arm), encoded by CHPT1 or CEPT1.
- 0.99562 prot_Q8WUD6 [extracellular] + pmet_HMR_0625 [cytosol] → CMP [cytosol] + H+ [cytosol] + PC-LD pool [cytosol]. (No1), encoded by CHPT1.
- H2O + PC-LD pool → 2-lysolecithin pool + H+ + R Total 2 Position in the cytosol. Phospholipase A2 (EC 3.1.1.4), encoded by PLA2G3 or PLA2G4A or PLA2G12A or PLA2G5 or PLA2G2F or PLA2G6 or PLA2G4E or PLA2G2A or PLA2G4B. Closed in the default model.
- alkyl-glycerone-3-phosphate + H+ + R Total 2 Position → 2-acyl-1-alkyl-sn-glycero-3-phosphate + H2O in the cytosol. Alkyl Glycerol Phosphate Acyltransferase, no gene assigned. Closed in the default model.
- 2-lysolecithin pool + H2O → H+ + sn-glycerol-3-PC + R Total in the cytosol. Lysophospholipase, encoded by LGALS13 or CLC or PLA2G4A. Closed in the default model.
- H2O [cytosol] + sn-glycerol-3-PC [cytosol] + 1.2626e-06 prot_Q9NPB8 [extracellular] → choline [cytosol] + H+ [cytosol] + sn-glycerol-3-phosphate [cytosol]. (No1), encoded by GPCPD1.
- sn-glycerol-3-phosphate [cytosol] + ubiquinone [mitochondria] + 8.3417e-06 prot_P43304 [extracellular] → DHAP [cytosol] + ubiquinol [mitochondria]. (No1), encoded by GPD2.
- DHAP [cytosol] + H+ [cytosol] + NADPH [cytosol] + 1.1574e-06 prot_P21695 [extracellular] → NADP+ [cytosol] + sn-glycerol-3-phosphate [cytosol]. (No1), encoded by GPD1.
- FAD [cytosol] + sn-glycerol-3-phosphate [cytosol] + 8.3417e-06 prot_P43304 [extracellular] → DHAP [cytosol] + FADH2 [cytosol]. (No1), encoded by GPD2.
- DHAP + H+ + NADH → pmet_HMR_0479 in the cytosol. (arm), encoded by GPD1L or GPD1.
- pmet_HMR_0479 [cytosol] + 1.1574e-06 prot_Q8N335 [extracellular] → NAD+ [cytosol] + sn-glycerol-3-phosphate [cytosol]. (No1), encoded by GPD1L.
- sn-glycerol-3-phosphate [cytosol] + CDP-diacylglycerol-CL pool [cytosol] + 2.3148e-05 prot_Q32NB8 [extracellular] → CMP [cytosol] + H+ [cytosol] + PGP-CL pool [cytosol]. Phosphatidyl-CMP: Glycerophosphate Phosphatidyltransferase (No1), encoded by PGS1.
- H2O [cytosol] + PGP-CL pool [cytosol] + 1.0767e-06 prot_Q8WUK0 [extracellular] → Pi [cytosol] + PG-CL pool [cytosol]. Phosphatidylglycerol Phosphate Phosphatase (Homo Sapiens) (No1), encoded by PTPMT1.
- PG-CL pool [cytosol] + CDP-diacylglycerol-CL pool [cytosol] + 67.7507 prot_Q9UJA2 [extracellular] → CL pool [cytosol] + CMP [cytosol] + H+ [cytosol]. Cardiolipin Synthase (Homo Sapiens) (No1), encoded by CRLS1.
- CMP [cytosol] + 2 H+ [cytosol] + sn-glycerol-3-phosphate [cytosol] + 1.1574e-06 prot_Q3LIE5 [extracellular] → CDP-glycerol [cytosol] + H2O [cytosol]. (reversible) (No1), encoded by ADPRM.
- CDP-glycerol [cytosol] + H2O [cytosol] + 2.9056e-06 prot_Q3LIE5 [extracellular] → CMP [cytosol] + 2 H+ [cytosol] + sn-glycerol-3-phosphate [cytosol]. (No1), encoded by ADPRM.
- 1.1574e-06 prot_P21695 [extracellular] + pmet_HMR_0479 [cytosol] → NAD+ [cytosol] + sn-glycerol-3-phosphate [cytosol]. (No2), encoded by GPD1.
- DHAP + H2O → pmet_ALKP in the cytosol. Alkaline Phosphatase (arm), encoded by ALPL or ALPP or ALPG or ALPI.
- 2.8607e-07 prot_P05186 [extracellular] + pmet_ALKP [cytosol] → Pi [cytosol] + glycerone [cytosol]. Alkaline Phosphatase (No1), encoded by ALPL.
- 2.8607e-07 prot_P05187 [extracellular] + pmet_ALKP [cytosol] → Pi [cytosol] + glycerone [cytosol]. Alkaline Phosphatase (No2), encoded by ALPP.
- 2.8607e-07 prot_P10696 [extracellular] + pmet_ALKP [cytosol] → Pi [cytosol] + glycerone [cytosol]. Alkaline Phosphatase (No3), encoded by ALPG.
- 2.8607e-07 prot_P09923 [extracellular] + pmet_ALKP [cytosol] → Pi [cytosol] + glycerone [cytosol]. Alkaline Phosphatase (No4), encoded by ALPI.
- H2O [cytosol] + sn-glycerol-3-PC [cytosol] + 4.2735e-06 prot_Q6UWR7 [extracellular] → glycerol [cytosol] + H+ [cytosol] + phosphocholine [cytosol]. (No1), encoded by ENPP6.
- ATP + glycerol → pmet_HMR_0450 in the cytosol. (arm), encoded by GK5 or GK2 or GK or GK3.
- 1.6633e-07 prot_Q6ZS86 [extracellular] + pmet_HMR_0450 [cytosol] → ADP [cytosol] + H+ [cytosol] + sn-glycerol-3-phosphate [cytosol]. (No1), encoded by GK5.
- 1.6633e-07 prot_Q14410 [extracellular] + pmet_HMR_0450 [cytosol] → ADP [cytosol] + H+ [cytosol] + sn-glycerol-3-phosphate [cytosol]. (No2), encoded by GK2.
- 1.6633e-07 prot_P32189 [extracellular] + pmet_HMR_0450 [cytosol] → ADP [cytosol] + H+ [cytosol] + sn-glycerol-3-phosphate [cytosol]. (No3), encoded by GK.
- 1.6633e-07 prot_Q14409 [extracellular] + pmet_HMR_0450 [cytosol] → ADP [cytosol] + H+ [cytosol] + sn-glycerol-3-phosphate [cytosol]. (No4), encoded by GK3.
- H2O [cytosol] + phosphocholine [cytosol] + 0.00014029 prot_Q8TCT1 [extracellular] → choline [cytosol] + Pi [cytosol]. (No1), encoded by PHOSPHO1.
- H2O [cytosol] + sn-glycerol-3-PC [cytosol] + 1.2626e-06 prot_Q9NPB8 [extracellular] → choline [cytosol] + H+ [cytosol] + Glycerol 2-Phosphate [cytosol]. Glycerophosphocholine Phosphodiesterase (No1), encoded by GPCPD1.
- 2-lysolecithin pool + acyl-CoA pool → pmet_HMR_0632 in the cytosol. (arm), encoded by LPCAT2 or LPCAT3 or LPCAT1 or LPCAT4.
- 0.00038389 prot_Q7L5N7 [extracellular] + pmet_HMR_0632 [cytosol] → CoA [cytosol] + PC-LD pool [cytosol]. (No1), encoded by LPCAT2.
- ceramide pool + PC-LD pool → 1,2-diacylglycerol-LD-TAG pool + Sm (D18:1/14:0), Sphingomyelin in the cytosol. Sphingomyelin Synthase, Formation of Sm (D18:1/14:0) (EC 2.7.8.27), encoded by SGMS2 or SGMS1. Closed in the default model.
- ceramide pool + PC-LD pool → 1,2-diacylglycerol-LD-TAG pool + Sm (D18:1/21:0), Sphingomyelin in the cytosol. Sphingomyelin Synthase, Formation of Sm (D18:1/21:0) (EC 2.7.8.27), encoded by SGMS2 or SGMS1. Closed in the default model.
- ceramide pool + PC-LD pool → 1,2-diacylglycerol-LD-TAG pool + Sm (D18:1/22:1), Sphingomyelin in the cytosol. Sphingomyelin Synthase, Formation of Sm (D18:1/22:1) (EC 2.7.8.27), encoded by SGMS2 or SGMS1. Closed in the default model.
- ceramide pool + PC-LD pool → 1,2-diacylglycerol-LD-TAG pool + Sm (D18:1/22:0), Sphingomyelin in the cytosol. Sphingomyelin Synthase, Formation of Sm (D18:1/22:0) (EC 2.7.8.27), encoded by SGMS2 or SGMS1. Closed in the default model.
- ceramide pool + PC-LD pool → 1,2-diacylglycerol-LD-TAG pool + Sm (D18:1/23:0), Sphingomyelin in the cytosol. Sphingomyelin Synthase, Formation of Sm (D18:1/23:0) (EC 2.7.8.27), encoded by SGMS2 or SGMS1. Closed in the default model.
- ceramide pool + PC-LD pool → 1,2-diacylglycerol-LD-TAG pool + Sm (D18:0/24:1), Sphingomyelin in the cytosol. Sphingomyelin Synthase, Formation of Sm (D18:0/24:1) (EC 2.7.8.27), encoded by SGMS2 or SGMS1. Closed in the default model.
- ceramide pool + PC-LD pool → 1,2-diacylglycerol-LD-TAG pool + Sm (D18:0/24:0), Sphingomyelin in the cytosol. Sphingomyelin Synthase, Formation of Sm (D18:0/24:0) (EC 2.7.8.27), encoded by SGMS2 or SGMS1. Closed in the default model.
- ceramide pool + PC-LD pool → 1,2-diacylglycerol-LD-TAG pool + Sm (D18:0/25:0), Sphingomyelin in the cytosol. Sphingomyelin Synthase, Formation of Sm (D18:0/24:0) (EC 2.7.8.27), encoded by SGMS2 or SGMS1. Closed in the default model.
- ceramide pool + PC-LD pool → 1,2-diacylglycerol-LD-TAG pool + Sm (D18:1/15:0), Sphingomyelin in the cytosol. Sphingomyelin Synthase, Formation of Sm (D18:1/15:0) (EC 2.7.8.27), encoded by SGMS2 or SGMS1. Closed in the default model.
- ceramide pool + PC-LD pool → 1,2-diacylglycerol-LD-TAG pool + Sm (D18:1/16:1), Sphingomyelin in the cytosol. Sphingomyelin Synthase, Formation of Sm (D18:1/16:1) (EC 2.7.8.27), encoded by SGMS2 or SGMS1. Closed in the default model.
- ceramide pool + PC-LD pool → 1,2-diacylglycerol-LD-TAG pool + Sm (D18:1/16:0), Sphingomyelin in the cytosol. Sphingomyelin Synthase, Formation of Sm (D18:1/16:0) (EC 2.7.8.27), encoded by SGMS2 or SGMS1. Closed in the default model.
- ceramide pool + PC-LD pool → 1,2-diacylglycerol-LD-TAG pool + Sm (D18:1/17:0), Sphingomyelin in the cytosol. Sphingomyelin Synthase, Formation of Sm (D18:1/17:0) (EC 2.7.8.27), encoded by SGMS2 or SGMS1. Closed in the default model.
- ceramide pool + PC-LD pool → 1,2-diacylglycerol-LD-TAG pool + Sm (D18:1/18:0), Sphingomyelin in the cytosol. Sphingomyelin Synthase, Formation of Sm (D18:1/18:0) (EC 2.7.8.27), encoded by SGMS2 or SGMS1. Closed in the default model.
- ceramide pool + PC-LD pool → 1,2-diacylglycerol-LD-TAG pool + Sm (D18:1/18:1), Sphingomyelin in the cytosol. Sphingomyelin Synthase, Formation of Sm (D18:1/18:1) (EC 2.7.8.27), encoded by SGMS2 or SGMS1. Closed in the default model.
- ceramide pool + PC-LD pool → 1,2-diacylglycerol-LD-TAG pool + Sm (D18:1/20:1), Sphingomyelin in the cytosol. Sphingomyelin Synthase, Formation of Sm (D18:1/20:1) (EC 2.7.8.27), encoded by SGMS2 or SGMS1. Closed in the default model.
- ceramide pool + PC-LD pool → 1,2-diacylglycerol-LD-TAG pool + Sm (D18:1/20:0), Sphingomyelin in the cytosol. Sphingomyelin Synthase, Formation of Sm (D18:1/20:0) (EC 2.7.8.27), encoded by SGMS2 or SGMS1. Closed in the default model.
- H2O + PC-LD pool → H+ + R Total 2 Position + 1-Myristoylglycerophosphocholine in the cytosol. Formation of 1-Myristoylglycerophosphocholine by Phospholipase A2 (EC 3.1.1.4), encoded by PLA2G3 or PLA2G4A or PLA2G12A or PLA2G5 or PLA2G2F or PLA2G6 or PLA2G4E or PLA2G2A or PLA2G4B. Closed in the default model.
- H2O + PC-LD pool → H+ + R Total 2 Position + 1-Oleoylglycerophosphocholine (Delta 9) in the cytosol. Formation of 1-Oleoylglycerophosphocholine (Delta 9) by Phospholipase A2 (EC 3.1.1.4), encoded by PLA2G3 or PLA2G4A or PLA2G12A or PLA2G5 or PLA2G2F or PLA2G6 or PLA2G4E or PLA2G2A or PLA2G4B. Closed in the default model.
- H2O + PC-LD pool → H+ + R Total 2 Position + 1-Palmitoleoylglycerophosphocholine (Delta 9) in the cytosol. Formation of 1-Palmitoleoylglycerophosphocholine (Delta 9) by Phospholipase A2 (EC 3.1.1.4), encoded by PLA2G3 or PLA2G4A or PLA2G12A or PLA2G5 or PLA2G2F or PLA2G6 or PLA2G4E or PLA2G2A or PLA2G4B. Closed in the default model.
- H2O + PC-LD pool → H+ + R Total 2 Position + 1-Palmitoylglycerophosphocholine in the cytosol. Formation of 1-Palmitoylglycerophosphocholine by Phospholipase A2 (EC 3.1.1.4), encoded by PLA2G3 or PLA2G4A or PLA2G12A or PLA2G5 or PLA2G2F or PLA2G6 or PLA2G4E or PLA2G2A or PLA2G4B. Closed in the default model.
- H2O + PC-LD pool → H+ + R Total 2 Position + 1-Stearoylglycerophosphocholine in the cytosol. Formation of 1-Stearoylglycerophosphocholine by Phospholipase A2 (EC 3.1.1.4), encoded by PLA2G3 or PLA2G4A or PLA2G12A or PLA2G5 or PLA2G2F or PLA2G6 or PLA2G4E or PLA2G2A or PLA2G4B. Closed in the default model.
- H2O + PC-LD pool → H+ + R Total 2 Position + 2-Linoleoylglycerophosphocholine in the cytosol. Formation of 2-Linoleoylglycerophosphocholine by Phospholipase A2 (EC 3.1.1.4), encoded by PLA2G3 or PLA2G4A or PLA2G12A or PLA2G5 or PLA2G2F or PLA2G6 or PLA2G4E or PLA2G2A or PLA2G4B. Closed in the default model.
- H2O + PC-LD pool → H+ + R Total 2 Position + 2-Oleoylglycerophosphocholine in the cytosol. Formation of 2-Oleoylglycerophosphocholine by Phospholipase A2 (EC 3.1.1.4), encoded by PLA2G3 or PLA2G4A or PLA2G12A or PLA2G5 or PLA2G2F or PLA2G6 or PLA2G4E or PLA2G2A or PLA2G4B. Closed in the default model.
- H2O + PC-LD pool → H+ + R Total 2 Position + 2-Palmitoylglycerophosphocholine in the cytosol. Formation of 2-Palmitoylglycerophosphocholine by Phospholipase A2 (EC 3.1.1.4), encoded by PLA2G3 or PLA2G4A or PLA2G12A or PLA2G5 or PLA2G2F or PLA2G6 or PLA2G4E or PLA2G2A or PLA2G4B. Closed in the default model.
- H2O + PC-LD pool → H+ + R Total 2 Position + 2-Stearoylglycerophosphocholine in the cytosol. Formation of 2-Stearoylglycerophosphocholine by Phospholipase A2 (EC 3.1.1.4), encoded by PLA2G3 or PLA2G4A or PLA2G12A or PLA2G5 or PLA2G2F or PLA2G6 or PLA2G4E or PLA2G2A or PLA2G4B. Closed in the default model.
- H2O + PC-LD pool → H+ + R Total 2 Position + 1-Pentadecanoylglycerophosphocholine, Sn1-Lpc (15:0) in the cytosol. Formation of 1-Pentadecanoylglycerophosphocholine, Sn1-Lpc (15:0) by Phospholipase A2 (EC 3.1.1.4), encoded by PLA2G3 or PLA2G4A or PLA2G12A or PLA2G5 or PLA2G2F or PLA2G6 or PLA2G4E or PLA2G2A or PLA2G4B. Closed in the default model.
- H2O + PC-LD pool → H+ + R Total 2 Position + 1-Arachidonoyl-Glycero-3-Phosphocholine in the cytosol. Formation of 1-Arachidonoyl-Glycero-3-Phosphocholine by Phospholipase A2 (EC 3.1.1.4), encoded by PLA2G3 or PLA2G4A or PLA2G12A or PLA2G5 or PLA2G2F or PLA2G6 or PLA2G4E or PLA2G2A or PLA2G4B. Closed in the default model.
- H2O + PC-LD pool → H+ + R Total 2 Position + 1-Octadeca-Trienoylglycerophosphocholine, Sn1-Lpc (18:3, Delta 9, 12, 15) in the cytosol. Formation of 1-Octadeca-Trienoylglycerophosphocholine, Sn1-Lpc (18:3, Delta 9, 12, 15) by Phospholipase A2 (EC 3.1.1.4), encoded by PLA2G3 or PLA2G4A or PLA2G12A or PLA2G5 or PLA2G2F or PLA2G6 or PLA2G4E or PLA2G2A or PLA2G4B. Closed in the default model.
- H2O + PC-LD pool → H+ + R Total 2 Position + 1-Octadeca-Trienoylglycerophosphocholine, Sn1-Lpc (18:3, Delta 6, 9, 12) in the cytosol. Formation of 1-Octadeca-Trienoylglycerophosphocholine, Sn1-Lpc (18:3, Delta 6, 9, 12) by Phospholipase A2 (EC 3.1.1.4), encoded by PLA2G3 or PLA2G4A or PLA2G12A or PLA2G5 or PLA2G2F or PLA2G6 or PLA2G4E or PLA2G2A or PLA2G4B. Closed in the default model.
- H2O + PC-LD pool → H+ + R Total 2 Position + 1-Nonadecanoylglycerophosphocholine, Sn1-Lpc (19:0) in the cytosol. Formation of 1-NoNADecanoylglycerophosphocholine, Sn1-Lpc (19:0) by Phospholipase A2 (EC 3.1.1.4), encoded by PLA2G3 or PLA2G4A or PLA2G12A or PLA2G5 or PLA2G2F or PLA2G6 or PLA2G4E or PLA2G2A or PLA2G4B. Closed in the default model.
- H2O + PC-LD pool → H+ + R Total 2 Position + 1-Eicosenoylglycerophosphocholine (Delta 11) ,Sn1-Lpc (20:1) in the cytosol. Formation of 1-Eicosenoylglycerophosphocholine (Delta 11) , Sn1-Lpc (20:1) by Phospholipase A2 (EC 3.1.1.4), encoded by PLA2G3 or PLA2G4A or PLA2G12A or PLA2G5 or PLA2G2F or PLA2G6 or PLA2G4E or PLA2G2A or PLA2G4B. Closed in the default model.
- H2O + PC-LD pool → H+ + R Total 2 Position + 1-Eicosatetraenoylglycerophosphocholine (Delta 8, 11, 14, 17), Sn1-Lpc (20:4) in the cytosol. Formation of 1-Eicosatetraenoylglycerophosphocholine (Delta 8, 11, 14, 17), Sn1-Lpc (20:4) by Phospholipase A2 (EC 3.1.1.4), encoded by PLA2G3 or PLA2G4A or PLA2G12A or PLA2G5 or PLA2G2F or PLA2G6 or PLA2G4E or PLA2G2A or PLA2G4B. Closed in the default model.
- H2O + PC-LD pool → H+ + R Total 2 Position + 1-Eicosapentenoylglycerophosphocholine (Delta 5, 8, 11, 14, 17), Sn1-Lpc (20:5) in the cytosol. Formation of 1-Eicosapentenoylglycerophosphocholine (Delta 5, 8, 11, 14, 17), Sn1-Lpc (20:5) by Phospholipase A2 (EC 3.1.1.4), encoded by PLA2G3 or PLA2G4A or PLA2G12A or PLA2G5 or PLA2G2F or PLA2G6 or PLA2G4E or PLA2G2A or PLA2G4B. Closed in the default model.
- H2O + PC-LD pool → H+ + R Total 2 Position + 1-Docosatetraenoylglycerophosphocholine (Delta 7, 10, 13, 16), Sn1-Lpc (22:4) in the cytosol. Formation of 1-Docosatetraenoylglycerophosphocholine (Delta 7, 10, 13, 16), Sn1-Lpc (22:4) by Phospholipase A2 (EC 3.1.1.4), encoded by PLA2G3 or PLA2G4A or PLA2G12A or PLA2G5 or PLA2G2F or PLA2G6 or PLA2G4E or PLA2G2A or PLA2G4B. Closed in the default model.
- H2O + PC-LD pool → H+ + R Total 2 Position + 1-Docosapentenoylglycerophosphocholine (Delta 7, 10, 13, 16, 19), Sn1-Lpc (22:5)-W3 in the cytosol. Formation of 1-Docosapentenoylglycerophosphocholine (Delta 7, 10, 13, 16, 19), Sn1-Lpc (22:5)-W3 by Phospholipase A2 (EC 3.1.1.4), encoded by PLA2G3 or PLA2G4A or PLA2G12A or PLA2G5 or PLA2G2F or PLA2G6 or PLA2G4E or PLA2G2A or PLA2G4B. Closed in the default model.
- H2O + PC-LD pool → H+ + R Total 2 Position + 1-Docosapentenoylglycerophosphocholine (Delta 4, 7, 10, 13, 16), Sn1-Lpc (22:5)-W6 in the cytosol. Formation of 1-Docosapentenoylglycerophosphocholine (Delta 4, 7, 10, 13, 16), Sn1-Lpc (22:5)-W6 by Phospholipase A2 (EC 3.1.1.4), encoded by PLA2G3 or PLA2G4A or PLA2G12A or PLA2G5 or PLA2G2F or PLA2G6 or PLA2G4E or PLA2G2A or PLA2G4B. Closed in the default model.
- H2O + PC-LD pool → H+ + R Total 2 Position + 1-Docosahexenoylglycerophosphocholine (Delta 4, 7, 10, 13, 16, 19), Sn1-Lpc (22:6) in the cytosol. Formation of 1-Docosahexenoylglycerophosphocholine (Delta 4, 7, 10, 13, 16, 19), Sn1-Lpc (22:6) by Phospholipase A2 (EC 3.1.1.4), encoded by PLA2G3 or PLA2G4A or PLA2G12A or PLA2G5 or PLA2G2F or PLA2G6 or PLA2G4E or PLA2G2A or PLA2G4B. Closed in the default model.
- H2O + PC-LD pool → H+ + R Total 2 Position + 1-Dihomo-Linolenoylglycerophosphocholine (20:3, Delta 8, 11, 14), Lysopc A C20:3 in the cytosol. Formation of 1-Dihomo-Linolenoylglycerophosphocholine (20:3, Delta 8, 11, 14), Lysopc A C20:3 by Phospholipase A2 (EC 3.1.1.4), encoded by PLA2G3 or PLA2G4A or PLA2G12A or PLA2G5 or PLA2G2F or PLA2G6 or PLA2G4E or PLA2G2A or PLA2G4B. Closed in the default model.
- H2O + PC-LD pool → H+ + R Total 2 Position + 1-Lignocericylglycerophosphocholine (24:0), Lysopc A C24 in the cytosol. Formation of 1-Lignocericylglycerophosphocholine (24:0), Lysopc A C24 by Phospholipase A2 (EC 3.1.1.4), encoded by PLA2G3 or PLA2G4A or PLA2G12A or PLA2G5 or PLA2G2F or PLA2G6 or PLA2G4E or PLA2G2A or PLA2G4B. Closed in the default model.
- H2O + PC-LD pool → H+ + R Total 2 Position + Lysopc A C26:1 (Delta 5) in the cytosol. Formation of Lysopc A C26:1 (Delta 5) by Phospholipase A2 (EC 3.1.1.4), encoded by PLA2G3 or PLA2G4A or PLA2G12A or PLA2G5 or PLA2G2F or PLA2G6 or PLA2G4E or PLA2G2A or PLA2G4B. Closed in the default model.
- H2O + PC-LD pool → H+ + R Total 2 Position + Lysopc A C28:1 (Delta 5) in the cytosol. Formation of Lysopc A C28:1 (Delta 5) by Phospholipase A2 (EC 3.1.1.4), encoded by PLA2G3 or PLA2G4A or PLA2G12A or PLA2G5 or PLA2G2F or PLA2G6 or PLA2G4E or PLA2G2A or PLA2G4B. Closed in the default model.
- H2O + PC-LD pool → H+ + R Total 2 Position + Lysopc A C28:0 in the cytosol. Formation of Lysopc A C28:0 by Phospholipase A2 (EC 3.1.1.4), encoded by PLA2G3 or PLA2G4A or PLA2G12A or PLA2G5 or PLA2G2F or PLA2G6 or PLA2G4E or PLA2G2A or PLA2G4B. Closed in the default model.
- H2O + PC-LD pool → H+ + R Total 2 Position + 1-Docosahexaenoylglycerophosphocholine in the cytosol. Formation of 1-Docosahexaenoylglycerophosphocholine by Phospholipase A2 (EC 3.1.1.4), encoded by PLA2G3 or PLA2G4A or PLA2G12A or PLA2G5 or PLA2G2F or PLA2G6 or PLA2G4E or PLA2G2A or PLA2G4B. Closed in the default model.
- H2O + PC-LD pool → H+ + R Total 2 Position + 1-Eicosadienoylglycerophosphocholine (Delta 11,14) in the cytosol. Formation of 1-Eicosadienoylglycerophosphocholine (Delta 11, 14) by Phospholipase A2 (EC 3.1.1.4), encoded by PLA2G3 or PLA2G4A or PLA2G12A or PLA2G5 or PLA2G2F or PLA2G6 or PLA2G4E or PLA2G2A or PLA2G4B. Closed in the default model.
- H2O + PC-LD pool → H+ + R Total 2 Position + 1-Eicosatrienoylglycerophosphocholine (Delta 11, 14, 17) in the cytosol. Formation of 1-Eicosatrienoylglycerophosphocholine (Delta 11, 14, 17) by Phospholipase A2 (EC 3.1.1.4), encoded by PLA2G3 or PLA2G4A or PLA2G12A or PLA2G5 or PLA2G2F or PLA2G6 or PLA2G4E or PLA2G2A or PLA2G4B. Closed in the default model.
- H2O + PC-LD pool → H+ + R Total 2 Position + 1-Heptadecanoylglycerophosphocholine in the cytosol. Formation of 1-Heptadecanoylglycerophosphocholine by Phospholipase A2 (EC 3.1.1.4), encoded by PLA2G3 or PLA2G4A or PLA2G12A or PLA2G5 or PLA2G2F or PLA2G6 or PLA2G4E or PLA2G2A or PLA2G4B. Closed in the default model.
- H2O + PC-LD pool → H+ + R Total 2 Position + 1-Linoleoylglycerophosphocholine (Delta 9,12) in the cytosol. Formation of 1-Linoleoylglycerophosphocholine (Delta 9, 12) by Phospholipase A2 (EC 3.1.1.4), encoded by PLA2G3 or PLA2G4A or PLA2G12A or PLA2G5 or PLA2G2F or PLA2G6 or PLA2G4E or PLA2G2A or PLA2G4B. Closed in the default model.
- 0.2 apoB100 + 0.2 apoC1 + 0.2 apoC2 + 0.2 apoC3 + 2 cholesterol + 2 PC-LD pool + 5 TAG-VLDL pool → Very Low Density Lipoprotein in the cytosol. Formation of VLDL, no gene assigned. Closed in the default model.
- Very Low Density Lipoprotein [cytosol] → Very Low Density Lipoprotein [extracellular]. Secretion of VLDL, no gene assigned.
- 5 H2O + Very Low Density Lipoprotein → 2 cholesterol + 5 glycerol + 2 PC-LD pool + 5 R Total + 5 R Total 2 Position + 5 R Total 3 Position + 0.2 apoB100 + 0.2 apoC1 + 0.2 apoC2 + 0.2 apoC3 in the extracellular. Degradation of VLDL, no gene assigned. Closed in the default model.
- 4 cholesterol + 4 TAG-VLDL pool + 0.5 apoB100 + 0.5 apoE → Intermediate Density Lipoprotein in the extracellular. Formation of IDL, no gene assigned. Closed in the default model.
- 4 H2O + Intermediate Density Lipoprotein → 4 cholesterol + 4 glycerol + 4 R Total + 4 R Total 2 Position + 4 R Total 3 Position + 0.5 apoB100 + 0.5 apoE in the extracellular. Degradation of IDL, no gene assigned. Closed in the default model.
- 5 cholesterol + 2 PC-LD pool + TAG-VLDL pool + 2 apoB100 → Low Density Lipoprotein in the extracellular. Formation of LDL, no gene assigned. Closed in the default model.
- H2O + Low Density Lipoprotein → 5 cholesterol + glycerol + 2 PC-LD pool + R Total + R Total 2 Position + R Total 3 Position + 2 apoB100 in the extracellular. Degradation of LDL, no gene assigned. Closed in the default model.
- apoA1 + 2 cholesterol + 2 PC-LD pool + TAG-VLDL pool + apoC1 + apoC2 + apoC3 + apoE → High Density Lipoprotein in the extracellular. Formation of HDL, no gene assigned. Closed in the default model.
- H2O + High Density Lipoprotein → apoA1 + 2 cholesterol + glycerol + 2 PC-LD pool + R Total + R Total 2 Position + R Total 3 Position + apoC1 + apoC2 + apoC3 + apoE in the extracellular. Degradation of HDL, no gene assigned. Closed in the default model.
- H2O + PC-LD pool → H+ + 2-lysolecithin pool + R Total 2 Position in the extracellular. Phospholipase A2 (EC 3.1.1.4), encoded by PLA2G10 or PLA2G2D or PLA2G12A or PLA2G5 or PLA2G2F or PLA2G1B or PLA2G2A or PLA2G2E. Closed in the default model.
- cholesterol + PC-LD pool + PE-LD pool + PI pool + PS-LD pool + SM pool + sulfatide galactocerebroside → Myelin Sheath in the cytosol. Formation of Myelin Sheath, no gene assigned. Closed in the default model.
- PC-LD pool [cytosol] + serine [cytosol] + 0.00033333 prot_P48651 [extracellular] → choline [cytosol] + PS-LD pool [cytosol]. (No1), encoded by PTDSS1.
- H+ [cytosol] + PS-LD pool [cytosol] + 0.0052083 prot_Q9UG56 [extracellular] → CO2 [cytosol] + PE-LD pool [cytosol]. (No1), encoded by PISD.
- H2O + PE-LD pool → H+ + R Total 2 Position + 1-Oleoylglycerophosphoethanolamine (Delta 9) in the cytosol. Formation of 1-Oleoylglycerophosphoethanolamine (Delta 9) by Phospholipase A2 (EC 3.1.1.4), encoded by PLA2G3 or PLA2G4A or PLA2G12A or PLA2G5 or PLA2G2F or PLA2G6 or PLA2G4E or PLA2G2A or PLA2G4B. Closed in the default model.
- H2O + PE-LD pool → H+ + R Total 2 Position + 1-Palmitoylglycerophosphoethanolamine in the cytosol. Formation of 1-Palmitoylglycerophosphoethanolamine by Phospholipase A2 (EC 3.1.1.4), encoded by PLA2G3 or PLA2G4A or PLA2G12A or PLA2G5 or PLA2G2F or PLA2G6 or PLA2G4E or PLA2G2A or PLA2G4B. Closed in the default model.
- H2O + PE-LD pool → H+ + R Total 2 Position + 2-Linoleoylglycerophosphoethanolamine in the cytosol. Formation of 2-Linoleoylglycerophosphoethanolamine by Phospholipase A2 (EC 3.1.1.4), encoded by PLA2G3 or PLA2G4A or PLA2G12A or PLA2G5 or PLA2G2F or PLA2G6 or PLA2G4E or PLA2G2A or PLA2G4B. Closed in the default model.
- H2O + PE-LD pool → H+ + R Total 2 Position + 1-Arachidonoyl-Sn-Glycero-3-Phosphoethanolamine in the cytosol. Formation of 1-Arachidonoyl-Sn-Glycero-3-Phosphoethanolamine by Phospholipase A2 (EC 3.1.1.4), encoded by PLA2G3 or PLA2G4A or PLA2G12A or PLA2G5 or PLA2G2F or PLA2G6 or PLA2G4E or PLA2G2A or PLA2G4B. Closed in the default model.
- H2O + PE-LD pool → H+ + R Total 2 Position + 1-Eicosatrienoylglycerophosphoethanolamine (Delta 11, 14, 17), Lpe (20:3) in the cytosol. Formation of 1-Eicosatrienoylglycerophosphoethanolamine (Delta 11, 14, 17), Lpe (20:3) by Phospholipase A2 (EC 3.1.1.4), encoded by PLA2G3 or PLA2G4A or PLA2G12A or PLA2G5 or PLA2G2F or PLA2G6 or PLA2G4E or PLA2G2A or PLA2G4B. Closed in the default model.
- H2O + PE-LD pool → H+ + R Total 2 Position + 1-Docosahexenoylglyceroethanolamine (Delta 4, 7, 10, 13, 16, 19), Lpe (22:6) in the cytosol. Formation of 1-Docosahexenoylglyceroethanolamine (Delta 4, 7, 10, 13, 16, 19), Lpe (22:6) by Phospholipase A2 (EC 3.1.1.4), encoded by PLA2G3 or PLA2G4A or PLA2G12A or PLA2G5 or PLA2G2F or PLA2G6 or PLA2G4E or PLA2G2A or PLA2G4B. Closed in the default model.
- H2O + PE-LD pool → H+ + R Total 2 Position + 1-Docosatetraenoyglycerophosphoethanolamine (22:4, Delta 7, 10, 13, 16) in the cytosol. Formation of 1-Docosatetraenoyglycerophosphoethanolamine (22:4, Delta 7, 10, 13, 16) by Phospholipase A2 (EC 3.1.1.4), encoded by PLA2G3 or PLA2G4A or PLA2G12A or PLA2G5 or PLA2G2F or PLA2G6 or PLA2G4E or PLA2G2A or PLA2G4B. Closed in the default model.
- H2O + PE-LD pool → H+ + R Total 2 Position + 1-Dihomo-Linolenoylglycerophosphoethanolamine (20:3, Delta 8, 11, 14) in the cytosol. Formation of 1-Dihomo-Linolenoylglycerophosphoethanolamine (20:3, Delta 8, 11, 14) by Phospholipase A2 (EC 3.1.1.4), encoded by PLA2G3 or PLA2G4A or PLA2G12A or PLA2G5 or PLA2G2F or PLA2G6 or PLA2G4E or PLA2G2A or PLA2G4B. Closed in the default model.
- H2O + PE-LD pool → H+ + R Total 2 Position + 1-Didecanoylglycerophosphoethanolamine (C12:0 Pe) in the cytosol. Formation of 1-Didecanoylglycerophosphoethanolamine (C12:0 Pe) by Phospholipase A2 (EC 3.1.1.4), encoded by PLA2G3 or PLA2G4A or PLA2G12A or PLA2G5 or PLA2G2F or PLA2G6 or PLA2G4E or PLA2G2A or PLA2G4B. Closed in the default model.
- H2O + PE-LD pool → H+ + R Total 2 Position + 1-Myristoylglycerophosphoethanolamine (C14:0 Pe) in the cytosol. Formation of 1-Myristoylglycerophosphoethanolamine (C14:0 Pe) by Phospholipase A2 (EC 3.1.1.4), encoded by PLA2G3 or PLA2G4A or PLA2G12A or PLA2G5 or PLA2G2F or PLA2G6 or PLA2G4E or PLA2G2A or PLA2G4B. Closed in the default model.
- H2O + PE-LD pool → H+ + R Total 2 Position + 1-Hexadecenoylglycerophosphoethanolamine (C16:1 Pe, Delta 9) in the cytosol. Formation of 1-Hexadecenoylglycerophosphoethanolamine (C16:1 Pe, Delta 9) by Phospholipase A2 (EC 3.1.1.4), encoded by PLA2G3 or PLA2G4A or PLA2G12A or PLA2G5 or PLA2G2F or PLA2G6 or PLA2G4E or PLA2G2A or PLA2G4B. Closed in the default model.
- H2O + PE-LD pool → H+ + R Total 2 Position + 1-Tridecanoylglycerophosphoethanolamine (C13:0 Pe) in the cytosol. Formation of 1-Tridecanoylglycerophosphoethanolamine (C13:0 Pe) by Phospholipase A2 (EC 3.1.1.4), encoded by PLA2G3 or PLA2G4A or PLA2G12A or PLA2G5 or PLA2G2F or PLA2G6 or PLA2G4E or PLA2G2A or PLA2G4B. Closed in the default model.
- H2O + PE-LD pool → H+ + R Total 2 Position + 1-Pentadecanoylglycerophosphoethanolamine (C15:0 Pe) in the cytosol. Formation of 1-Pentadecanoylglycerophosphoethanolamine (C15:0 Pe) by Phospholipase A2 (EC 3.1.1.4), encoded by PLA2G3 or PLA2G4A or PLA2G12A or PLA2G5 or PLA2G2F or PLA2G6 or PLA2G4E or PLA2G2A or PLA2G4B. Closed in the default model.
- H2O + PE-LD pool → H+ + R Total 2 Position + 1-Heptadecanoylglycerophosphoethanolamine (C17:0 Pe) in the cytosol. Formation of 1-Heptadecanoylglycerophosphoethanolamine (C17:0 Pe) by Phospholipase A2 (EC 3.1.1.4), encoded by PLA2G3 or PLA2G4A or PLA2G12A or PLA2G5 or PLA2G2F or PLA2G6 or PLA2G4E or PLA2G2A or PLA2G4B. Closed in the default model.
- H2O + PE-LD pool → H+ + R Total 2 Position + 1-Linoleoylglycerophosphoethanolamine (Delta 9,12) in the cytosol. Formation of 1-Linoleoylglycerophosphoethanolamine (Delta 9, 12) by Phospholipase A2 (EC 3.1.1.4), encoded by PLA2G3 or PLA2G4A or PLA2G12A or PLA2G5 or PLA2G2F or PLA2G6 or PLA2G4E or PLA2G2A or PLA2G4B. Closed in the default model.
- PE-LD pool [cytosol] + serine [cytosol] + 0.00033333 prot_Q9BVG9 [extracellular] → ethanolamine [cytosol] + PS-LD pool [cytosol]. (No1), encoded by PTDSS2.
- ethanolamine → acetaldehyde + H+ + NH3 in the cytosol. HMR_0647 (EC 4.3.1.7), no gene assigned.
- ATP + ethanolamine → pmet_HMR_0648 in the cytosol. (arm), encoded by CHKB or CHKA or ETNK1 or ETNK2.
- 5.1071e-06 prot_Q9Y259 [extracellular] + pmet_HMR_0648 [cytosol] → ADP [cytosol] + ethanolamine-phosphate [cytosol] + H+ [cytosol]. (No1), encoded by CHKB.
- ethanolamine-phosphate [cytosol] + H2O [cytosol] + 0.00012237 prot_Q8TCT1 [extracellular] → ethanolamine [cytosol] + Pi [cytosol]. (No1), encoded by PHOSPHO1.
- CTP [cytosol] + ethanolamine-phosphate [cytosol] + H+ [cytosol] + 0.0011111 prot_Q99447 [extracellular] → CDP-ethanolamine [cytosol] + PPi [cytosol]. (No1), encoded by PCYT2.
- 1,2-diacylglycerol-LD-PE pool + CDP-ethanolamine → pmet_HMR_0614 in the cytosol. (arm), encoded by CEPT1 or SELENOI.
- 0.0046975 prot_Q9Y6K0 [extracellular] + pmet_HMR_0614 [cytosol] → CMP [cytosol] + H+ [cytosol] + PE-LD pool [cytosol]. (No1), encoded by CEPT1.
- H2O + PE-LD pool → pmet_HMR_0642 in the cytosol. (arm), encoded by PLD1 or PLD3 or PLD2 or PLD4.
- 0.00029869 prot_Q13393 [extracellular] + pmet_HMR_0642 [cytosol] → ethanolamine [cytosol] + H+ [cytosol] + phosphatidate-LD-PE pool [cytosol]. (No1), encoded by PLD1.
- H2O + phosphatidate-LD-PE pool → pmet_HMR_0598 in the cytosol. (arm), encoded by PLPP1 or LPIN2 or PLPPR2 or PLPPR4 or PLPPR3 or LPIN3 or LPIN1 or PLPP2 or PLPP5 or PLPP3 or PLPP4.
- 7.8468e-07 prot_O14494 [extracellular] + pmet_HMR_0598 [cytosol] → 1,2-diacylglycerol-LD-PE pool [cytosol] + Pi [cytosol]. (No1), encoded by PLPP1.
- 7.8468e-07 prot_Q92539 [extracellular] + pmet_HMR_0598 [cytosol] → 1,2-diacylglycerol-LD-PE pool [cytosol] + Pi [cytosol]. (No2), encoded by LPIN2.